1382925.3 (emmamglass/reconstructor): Pentose phosphate pathway
Organism: Helicobacter pylori oki673
13 reactions and 13 genes.
The model file names no subsystems; reactions are grouped by the subsystem or pathway that their identifiers have in BiGG, VMH, KEGG or MetaCyc, so a group may be only a fragment of its pathway.
The model names genes by KEGG entries, such as stur:STURON_00823. These are probably homologs, not this organism's own genes.

1. Phosphoglucomutase (rxn34262_c), EC 5.4.2.2, 5.4.2.7
   Ribose 1-phosphate <=> alpha-D-Ribose 5-phosphate  (cytosol)
   Genes: stur:STURON_00823 or hpyg:HPOKI673_05885 or hpye:HPOKI154_06445

2. Transketolase (rxn34273_c), EC 2.2.1.1
   D-Xylulose5-phosphate + alpha-D-Ribose 5-phosphate <=> Glyceraldehyde3-phosphate + Sedoheptulose7-phosphate  (cytosol)
   Genes: hpye:HPOKI154_01905

3. Transaldolase (rxn33318_c), EC 2.2.1.2
   Glyceraldehyde3-phosphate + Sedoheptulose7-phosphate <=> D-fructose-6-phosphate + D-Erythrose4-phosphate  (cytosol)
   Genes: hpyg:HPOKI673_07470

4. D-Fructose 6-phosphate:D-glyceraldehyde-3-phosphate glycolaldehyde transferase (rxn27536_c), EC 2.2.1.1
   D-Xylulose5-phosphate + D-Erythrose4-phosphate <=> Glyceraldehyde3-phosphate + 6-O-phosphonato-beta-D-fructofuranose  (cytosol)
   Genes: hpye:HPOKI154_01905

5. 2-Deoxy-D-Ribose-5-Phosphate Acetaldehyde-Lyase (D-Glyceraldehyde-3-Phosphate-Forming) (rxn00784_c), EC 4.1.2.4
   deoxyribose-5-phosphate <=> Acetaldehyde + Glyceraldehyde3-phosphate  (cytosol)
   Genes: tid:Thein_0176

6. 2-Dehydro-3-Deoxy-D-Gluconate-6-Phosphate D-Glyceraldehyde-3-Phosphate-Lyase (rxn03884_c), EC 4.1.2.-, 4.1.2.14
   2-Keto-3-deoxy-6-phosphogluconate <=> Pyruvate + Glyceraldehyde3-phosphate  (cytosol)
   Genes: hpye:HPOKI154_05470

7. 6-phosphoglucose dehydrogenase (rxn38115_c), EC 1.1.1.49
   NADP + beta-D-Glucose 6-phosphate <=> NADPH + 6-phospho-D-glucono-1-5-lactone + H+  (cytosol)
   Genes: hpye:HPOKI154_05480

8. 6-Phosphogluconolactonase (rxn19018_c), EC 3.1.1.31
   H2O + 6-phospho-D-glucono-1-5-lactone <=> 6-Phospho-D-gluconate + H+  (cytosol)
   Genes: hpyd:HPOKI128_05195

9. 6-Phospho-D-gluconate hydro-lyase(2-dehydro-3-deoxy-6-phospho-D-gluconate-forming) (rxn15296_c), EC 4.2.1.12
   6-Phospho-D-gluconate => 2-Dehydro-3-deoxy-D-galactonate 6-phosphate + H2O  (cytosol)
   Genes: hpye:HPOKI154_05475

10. 2-Deoxy-D-ribose 1-phosphate 1,5-phosphomutase (rxn01986_c), EC 5.4.2.7
   deoxyribose-1-phosphate <=> deoxyribose-5-phosphate  (cytosol)
   Genes: hpyg:HPOKI673_05885

11. 5-phosphoribose isomerase (rxn38284_c), EC 5.3.1.6
   ribose-5-phosphate <=> D-Ribulose5-phosphate  (cytosol)
   Genes: hpye:HPOKI154_02945

12. Erythrose-4-Phosphate Epimerase (rxn28146_c), EC 5.1.3.1
   D-Ribulose5-phosphate <=> D-Xylulose5-phosphate  (cytosol)
   Genes: hpyd:HPOKI128_06225

13. 5-phosphoribose pyrophosphorylase (rxn38273_c), EC 2.7.6.1
   ATP + ribose-5-phosphate <=> AMP + H+ + PRPP  (cytosol)
   Genes: hpye:HPOKI154_03765